bsubtilis (hollowjellyfish0405/GEM-Analysis-gapseq-AlphaGEM-Zebrafish): CDP-diacylglycerol biosynthesis III
Organism: an organism or community that the file does not name
34 reactions and 2 genes.

1. sn-Glycerol-3-phosphate:NAD+ 2-oxidoreductase (rxn00611_c0), EC 1.1.1.94
   H+ + NADH + Glycerone-phosphate -> NAD + Glycerol-3-phosphate  (cytosol)
   Genes: sp_P46919_P46919
   KEGG R00842; MetaNetX MNXR99876

2. sn-Glycerol-3-phosphate:NADP+ 2-oxidoreductase (rxn00612_c0), EC 1.1.1.94
   H+ + NADPH + Glycerone-phosphate -> NADP + Glycerol-3-phosphate  (cytosol)
   Genes: sp_P46919_P46919
   KEGG R00844; MetaNetX MNXR99877

3. Acyl-CoA:2-acyl-sn-glycerol-3-phosphate O-acyltransferase (rxn06141_c0), EC 2.3.1.51
   Acyl-CoA + 2-Acyl-sn-glycerol 3-phosphate -> H+ + CoA + 1,2-diacyl-sn-glycerol 3-phosphate  (cytosol)
   KEGG R02242; MetaNetX MNXR107401

4. CTP:phosphatidate cytidyltransferase (rxn06043_c0), EC 2.7.7.41
   CTP + 1,2-diacyl-sn-glycerol 3-phosphate <-> PPi + H+ + CDP-diacylglycerol  (cytosol)
   Genes: sp_O31752_O31752
   KEGG R01799; MetaNetX MNXR107177

5. 1-tetradecanoyl-sn-glycerol 3-phosphate O-acyltransferase (n-C12:0) (rxn08083_c0), EC 2.3.1.51
   H+ + Dodecanoyl-ACP + 1-dodecanoyl-sn-glycerol 3-phosphate -> ACP + 1,2-didodecanoyl-sn-glycerol 3-phosphate  (cytosol)

6. 1-tetradecanoyl-sn-glycerol 3-phosphate O-acyltransferase (n-C14:0) (rxn08084_c0), EC 2.3.1.51
   H+ + Myristoyl-ACP + 1-tetradecanoyl-sn-glycerol 3-phosphate <-> ACP + 1,2-ditetradecanoyl-sn-glycerol 3-phosphate  (cytosol)
   MetaNetX MNXR120588

7. CDP-diacylglycerol synthetase (n-C14:0) (rxn08307_c0), EC 2.7.7.41
   CTP + 1,2-ditetradecanoyl-sn-glycerol 3-phosphate -> PPi + H+ + CDP-1,2-ditetradecanoylglycerol  (cytosol)
   Genes: sp_O31752_O31752

8. CDP-diacylglycerol synthetase (n-C12:0) (rxn08306_c0), EC 2.7.7.41
   CTP + 1,2-didodecanoyl-sn-glycerol 3-phosphate -> PPi + H+ + CDP-1,2-didodecanoylglycerol  (cytosol)
   Genes: sp_O31752_O31752

9. 1-tetradec-7-enoyl-sn-glycerol 3-phosphate O-acyltransferase (n-C14:1) (rxn08085_c0), EC 2.3.1.51
   Tetradecenoyl-ACP + 1-tetradec-7-enoyl-sn-glycerol 3-phosphate -> ACP + 1,2-ditetradec-7-enoyl-sn-glycerol 3-phosphate  (cytosol)

10. CDP-diacylglycerol synthetase (n-C14:1) (rxn08308_c0), EC 2.7.7.41
   CTP + 1,2-ditetradec-7-enoyl-sn-glycerol 3-phosphate -> PPi + H+ + CDP-1,2-ditetradec-7-enoylglycerol  (cytosol)
   Genes: sp_O31752_O31752

11. 1-hexadecanoyl-sn-glycerol 3-phosphate O-acyltransferase (n-C16:0) (rxn08086_c0), EC 2.3.1.51
   Palmitoyl-ACP + 1-hexadecanoyl-sn-glycerol 3-phosphate -> ACP + 1,2-dihexadecanoyl-sn-glycerol 3-phosphate  (cytosol)

12. CDP-diacylglycerol synthetase (n-C16:0) (rxn08309_c0), EC 2.7.7.41
   CTP + 1,2-dihexadecanoyl-sn-glycerol 3-phosphate -> PPi + H+ + CDP-1,2-dihexadecanoylglycerol  (cytosol)
   Genes: sp_O31752_O31752

13. 1-hexadec-7-enoyl-sn-glycerol 3-phosphate O-acyltransferase (n-C16:1) (rxn08087_c0), EC 2.3.1.51
   Hexadecenoyl-ACP + 1-hexadec-9-enoyl-sn-glycerol 3-phosphate -> ACP + 1,2-dihexadec-9-enoyl-sn-glycerol 3-phosphate  (cytosol)

14. CDP-diacylglycerol synthetase (n-C16:1) (rxn08310_c0), EC 2.7.7.41
   CTP + 1,2-dihexadec-9-enoyl-sn-glycerol 3-phosphate -> PPi + H+ + CDP-1,2-dihexadec-9-enoylglycerol  (cytosol)
   Genes: sp_O31752_O31752

15. 1-octadecanoyl-sn-glycerol 3-phosphate O-acyltransferase (n-C18:0) (rxn08088_c0), EC 2.3.1.51
   H+ + Octadecanoyl-ACP + 1-octadecanoyl-sn-glycerol 3-phosphate -> ACP + 1,2-dioctadecanoyl-sn-glycerol 3-phosphate  (cytosol)

16. CDP-diacylglycerol synthetase (n-C18:0) (rxn08311_c0), EC 2.7.7.41
   CTP + 1,2-dioctadecanoyl-sn-glycerol 3-phosphate -> PPi + H+ + CDP-1,2-dioctadecanoylglycerol  (cytosol)
   Genes: sp_O31752_O31752

17. 1-octadec-7-enoyl-sn-glycerol 3-phosphate O-acyltransferase (n-C18:1) (rxn08089_c0), EC 2.3.1.51
   Octadecenoyl-ACP + 1-octadec-11-enoyl-sn-glycerol 3-phosphate -> ACP + 1,2-dioctadec-11-enoyl-sn-glycerol 3-phosphate  (cytosol)

18. CDP-diacylglycerol synthetase (n-C18:1) (rxn08312_c0), EC 2.7.7.41
   CTP + 1,2-dioctadec-11-enoyl-sn-glycerol 3-phosphate -> PPi + H+ + CDP-1,2-dioctadec-11-enoylglycerol  (cytosol)
   Genes: sp_O31752_O31752

19. palmitoyl-1-acylglycerol-3-phosphate O-acyltransferase (rxn10211_c0), EC 2.3.1.51
   Palmitoyl-CoA + 1-hexadecanoyl-sn-glycerol 3-phosphate -> CoA + 1,2-dihexadecanoyl-sn-glycerol 3-phosphate  (cytosol)

20. myristoyl-1-acylglycerol-3-phosphate O-acyltransferase (rxn10212_c0), EC 2.3.1.51
   H+ + Myristoyl-CoA + 1-tetradecanoyl-sn-glycerol 3-phosphate -> CoA + 1,2-ditetradecanoyl-sn-glycerol 3-phosphate  (cytosol)
   MetaNetX MNXR120587

21. stearoyl-1-acylglycerol-3-phosphate O-acyltransferase (rxn10213_c0), EC 2.3.1.51
   H+ + strcoa + 1-octadecanoyl-sn-glycerol 3-phosphate -> CoA + 1,2-dioctadecanoyl-sn-glycerol 3-phosphate  (cytosol)

22. isoheptadecanoyl-1-acylglycerol-3-phosphate O-acyltransferase (rxn10214_c0), EC 2.3.1.51
   fa11coa + 1-isoheptadecanoyl-sn-glycerol 3-phosphate -> H+ + CoA + 1,2-diisoheptadecanoyl-sn-glycerol 3-phosphate  (cytosol)

23. isoheptadecanoyl-phosphatidate cytidylyltransferase (rxn10220_c0), EC 2.7.7.41
   CTP + 1,2-diisoheptadecanoyl-sn-glycerol 3-phosphate <-> PPi + H+ + CDP-1,2-diisoheptadecanoylglycerol  (cytosol)
   Genes: sp_O31752_O31752

24. anteisoheptadecanoyl-1-acylglycerol-3-phosphate O-acyltransferase (rxn10215_c0), EC 2.3.1.51
   fa12coa + 1-anteisoheptadecanoyl-sn-glycerol 3-phosphate -> H+ + CoA + 1,2-dianteisoheptadecanoyl-sn-glycerol 3-phosphate  (cytosol)

25. anteisoheptadecanoyl-phosphatidate cytidylyltransferase (rxn10221_c0), EC 2.7.7.41
   CTP + 1,2-dianteisoheptadecanoyl-sn-glycerol 3-phosphate <-> PPi + H+ + CDP-1,2-dianteisoheptadecanoylglycerol  (cytosol)
   Genes: sp_O31752_O31752

26. isotetradecanoyl-1-acylglycerol-3-phosphate O-acyltransferase (rxn10216_c0), EC 2.3.1.51
   fa1coa + 1-isotetradecanoyl-sn-glycerol 3-phosphate -> H+ + CoA + 1,2-diisotetradecanoyl-sn-glycerol 3-phosphate  (cytosol)

27. isotetradecanoyl-phosphatidate cytidylyltransferase (rxn10222_c0), EC 2.7.7.41
   CTP + 1,2-diisotetradecanoyl-sn-glycerol 3-phosphate <-> PPi + H+ + CDP-1,2-diisotetradecanoylglycerol  (cytosol)
   Genes: sp_O31752_O31752

28. isopentadecanoyl-1-acylglycerol-3-phosphate O-acyltransferase (rxn10217_c0), EC 2.3.1.51
   fa3coa + 1-isopentadecanoyl-sn-glycerol 3-phosphate -> H+ + CoA + 1,2-diisopentadecanoyl-sn-glycerol 3-phosphate  (cytosol)

29. isopentadecanoyl-phosphatidate cytidylyltransferase (rxn10223_c0), EC 2.7.7.41
   CTP + 1,2-diisopentadecanoyl-sn-glycerol 3-phosphate <-> PPi + H+ + CDP-1,2-diisopentadecanoylglycerol  (cytosol)
   Genes: sp_O31752_O31752

30. anteisopentadecanoyl-1-acylglycerol-3-phosphate O-acyltransferase (rxn10218_c0), EC 2.3.1.51
   fa4coa + 1-anteisopentadecanoyl-sn-glycerol 3-phosphate -> H+ + CoA + 1,2-dianteisopentadecanoyl-sn-glycerol 3-phosphate  (cytosol)

31. anteisopentadecanoyl-phosphatidate cytidylyltransferase (rxn10224_c0), EC 2.7.7.41
   CTP + 1,2-dianteisopentadecanoyl-sn-glycerol 3-phosphate <-> PPi + H+ + CDP-1,2-dianteisopentadecanoylglycerol  (cytosol)
   Genes: sp_O31752_O31752

32. isohexadecanoyl-1-acylglycerol-3-phosphate O-acyltransferase (rxn10219_c0), EC 2.3.1.51
   fa6coa + 1-isohexadecanoyl-sn-glycerol 3-phosphate -> H+ + CoA + 1,2-diisohexadecanoyl-sn-glycerol 3-phosphate  (cytosol)

33. isohexadecanoyl-phosphatidate cytidylyltransferase (rxn10225_c0), EC 2.7.7.41
   CTP + 1,2-diisohexadecanoyl-sn-glycerol 3-phosphate <-> PPi + H+ + CDP-1,2-diisohexadecanoylglycerol  (cytosol)
   Genes: sp_O31752_O31752

34. CDP-2-O-(3'-hydroxy)geranyl-3-O-geranyl-sn-glycerol synthase (rxn10457_c0), EC 2.7.7.41
   CTP + 2-O-(3’-hydroxy)geranyl-3-O-geranyl-sn-glycerol -> PPi + CDP-2-O-(3’-hydroxy)geranyl-3-O-geranyl-sn-glycerol  (cytosol)
   Genes: sp_O31752_O31752